# Cardiolipin Biosynthesis CL(18:0/18:1(11Z)/16:1(9Z)/18:1(9Z)) (SMP0069551, PW070564)

Organism: Mus musculus
Category: Metabolic

## Summary
Cardiolipin (CL) is an important component of the inner mitochondrial membrane where it constitutes about 20% of the total lipid composition. It is essential for the optimal function of numerous enzymes that are involved in mitochondrial energy metabolism (Wikipedia). Cardiolipin biosynthesis occurs mainly in the mitochondria, but there also exists an alternative synthesis route for CDP-diacylglycerol that takes place in the endoplasmic reticulum. This second route may supplement this pathway. All membrane-localized enzymes are coloured dark green in the image. First, dihydroxyacetone phosphate (or glycerone phosphate) from glycolysis is used by the cytosolic enzyme glycerol-3-phosphate dehydrogenase [NAD(+)] to synthesize sn-glycerol 3-phosphate. Second, the mitochondrial outer membrane enzyme glycerol-3-phosphate acyltransferase esterifies an acyl-group to the sn-1 position of sn-glycerol 3-phosphate to form 1-acyl-sn-glycerol 3-phosphate (lysophosphatidic acid or LPA). Third, the enzyme 1-acyl-sn-glycerol-3-phosphate acyltransferase converts LPA into phosphatidic acid (PA or 1,2-diacyl-sn-glycerol 3-phosphate) by esterifying an acyl-group to the sn-2 position of the glycerol backbone. PA is then transferred to the inner mitochondrial membrane to continue cardiolipin synthesis. Fourth, magnesium-dependent phosphatidate cytidylyltransferase catalyzes the conversion of PA into CDP-diacylglycerol. Fifth, CDP-diacylglycerol--glycerol-3-phosphate 3-phosphatidyltransferase synthesizes phosphatidylglycerophosphate (PGP). Sixth, phosphatidylglycerophosphatase and protein-tyrosine phosphatase dephosphorylates PGP to form phosphatidylglycerol (PG). Last, cardiolipin synthase catalyzes the synthesis of cardiolipin by transferring a phosphatidyl group from a second CDP-diacylglycerol to PG. It requires a divalent metal cation cofactor.

## Proteins
Glycerol-3-phosphate acyltransferase 1, mitochondrial (Gpam, Q61586); Phosphatidylglycerophosphatase and protein-tyrosine phosphatase 1 (Ptpmt1, Q66GT5); CDP-diacylglycerol--glycerol-3-phosphate 3-phosphatidyltransferase, mitochondrial (Pgs1, Q8BHF7); Phosphatidate cytidylyltransferase 2 (Cds2, Q99L43); 1-acyl-sn-glycerol-3-phosphate acyltransferase epsilon (Agpat5, Q9D1E8); Cardiolipin synthase (CMP-forming) (Crls1, Q80ZM8); Glycerol-3-phosphate dehydrogenase [NAD(+)], cytoplasmic (Gpd1, P13707)

## Metabolites
CDP-DG(16:1(9Z)/18:1(9Z)); CDP-DG(18:0/18:1(11Z)); CL(18:0/18:1(11Z)/16:1(9Z)/18:1(9Z)); Coenzyme A; Cytidine monophosphate; Cytidine triphosphate; Dihydroxyacetone phosphate; Glycerol 3-phosphate; Hydrogen Ion; LPA(18:0/0:0); NAD; NADH; PA(18:0/18:1(11Z)); PG(18:0/18:1(11Z)); PGP(18:0/18:1(11Z)); Phosphate; Pyrophosphate; Stearoyl-CoA; Water; cis-Vaccenoyl-CoA

## Reactions and transport
1. NADH + Dihydroxyacetone phosphate + Hydrogen Ion => NAD + Glycerol 3-phosphate; enzyme: Glycerol-3-phosphate dehydrogenase [NAD(+)], cytoplasmic (Gpd1)
2. Stearoyl-CoA + Glycerol 3-phosphate => Coenzyme A + LPA(18:0/0:0); enzyme: Glycerol-3-phosphate acyltransferase 1, mitochondrial (Gpam)
3. LPA(18:0/0:0) + cis-Vaccenoyl-CoA => Coenzyme A + PA(18:0/18:1(11Z)); enzyme: 1-acyl-sn-glycerol-3-phosphate acyltransferase epsilon (Agpat5)
4. Transport: PA(18:0/18:1(11Z)) [Mitochondrial Outer Membrane] => PA(18:0/18:1(11Z)) [Mitochondrial Inner Membrane]
5. Cytidine triphosphate + PA(18:0/18:1(11Z)) => CDP-DG(18:0/18:1(11Z)) + Pyrophosphate; enzyme: Phosphatidate cytidylyltransferase 2 (Cds2); EC 2.7.7.41
6. CDP-DG(18:0/18:1(11Z)) + Glycerol 3-phosphate => Cytidine monophosphate + PGP(18:0/18:1(11Z)); enzyme: CDP-diacylglycerol--glycerol-3-phosphate 3-phosphatidyltransferase, mitochondrial (Pgs1); EC 2.7.8.5
7. Water + PGP(18:0/18:1(11Z)) => PG(18:0/18:1(11Z)) + Phosphate; enzyme: Phosphatidylglycerophosphatase and protein-tyrosine phosphatase 1 (Ptpmt1)
8. PG(18:0/18:1(11Z)) + CDP-DG(16:1(9Z)/18:1(9Z)) => Cytidine monophosphate + CL(18:0/18:1(11Z)/16:1(9Z)/18:1(9Z)); enzyme: Cardiolipin synthase (CMP-forming) (Crls1)

## Linked pathways
Glycolysis via Dihydroxyacetone phosphate